861.5 (emmamglass/Bacterial_Pathogens_GENRE_Database): Cyanoamino acid metabolism
Organism: Fusobacterium ulcerans
5 reactions and 7 genes.
The model file names no subsystems; reactions are grouped by the subsystem or pathway that their identifiers have in BiGG, VMH, KEGG or MetaCyc, so a group may be only a fragment of its pathway.
The model names genes by KEGG entries, such as ful:C4N20_10035. These are probably homologs, not this organism's own genes.

1. (5-Glutamyl)-peptide:amino-acid 5-glutamyltransferase (rxn02791_c), EC 2.3.2.2
   L-3-Cyanoalanine + L-Glutamate <-> gamma-Glutamyl-beta-cyanoalanine + H2O  (cytosol)
   Genes: ful:C4N20_10035 or ful:C4N20_10040 or ful:C4N20_09780 or ful:C4N20_00880

2. (R)-Prunasin beta-D-glucohydrolase (rxn15343_c), EC 3.2.1.118
   H2O + (R)-Prunasin <-> Mandelonitrile + ALPHA-D-GLUCOSE  (cytosol)
   Genes: now:GBF35_11770

3. amygdalin beta-glucosidase (rxn15387_c), EC 3.2.1.117
   (R)-Prunasin + ALPHA-D-GLUCOSE <-> (R)-Amygdalin + H2O  (cytosol)
   Genes: now:GBF35_11770

4. alpha-Aminopropiononitrile aminohydrolase (rxn15410_c), EC 3.5.5.1
   alpha-Aminopropiononitrile + 2 H2O + H+ <-> NH3 + D-Alanine  (cytosol)
   Genes: gms:SOIL9_79060 or ful:C4N20_08085

5. gamma-Amino-gamma-cyanobutanoate aminohydrolase (rxn15274_c), EC 3.5.5.1
   4-Amino-4-cyanobutanoic acid + 2 H2O <-> NH3 + D-Glutamate  (cytosol)
   Genes: gms:SOIL9_79060 or ful:C4N20_08085